Starch and sucrose metabolism in Clostridium tyrobutyricum DSM 2637
Subsystem of AGORA2 Clostridium tyrobutyricum DSM 2637, a genome-scale metabolic model of Clostridium tyrobutyricum DSM 2637, version 2.01. It holds 9 reactions and 7 genes.

- Maltose + maltotriose => D-glucose + Maltotetraose in the cytosol. Amylomaltase (maltotriose) (EC 2.4.1.25), encoded by g.207086.CDS.556.
- Maltose + Maltotetraose => D-glucose + maltopentaose in the cytosol. Amylomaltase (maltotetraose) (EC 2.4.1.25), encoded by g.207086.CDS.556.
- Maltose + maltopentaose => D-glucose + Maltohexaose in the cytosol. Amylomaltase (maltopentaose) (EC 2.4.1.25), encoded by g.207086.CDS.556.
- Maltose + Maltohexaose => D-glucose + maltoheptaose in the cytosol. Amylomaltase (maltohexaose) (EC 2.4.1.25), encoded by g.207086.CDS.556.
- ADP alpha-D-glucoside(2-) => ADP + Glycogen + H+ in the cytosol. glycogen synthase (ADPGlc) (EC 2.4.1.21), encoded by g.207086.CDS.2560.
- Glycogen + phosphate => D-Glucose 1-phosphate in the cytosol. glycogen phosphorylase, encoded by g.207086.CDS.2592.
- 3-Phospho-D-glyceroyl phosphate + D-Glucose 1-phosphate <=> 3-Phospho-D-glycerate + Alpha-D-Glucose 1,6-bisphosphate in the cytosol. 3 phospho D glyceroyl phosphate alpha D glucose 1 phosphate 6 phosphotransferase, encoded by g.207086.CDS.1484 or g.207086.CDS.2094.
- CTP + D-Glucose 1-phosphate + H+ <=> CDPglucose + Diphosphate in the cytosol. Glucose-1-phosphate cytidylyltransferase (EC 2.7.7.33), encoded by g.207086.CDS.1170.
- H2O + Maltose 6-phosphate => D-Glucose 6-phosphate + D-glucose in the cytosol. maltose-6-phosphate hydrolase (EC 3.2.1.122), encoded by g.207086.CDS.1924.

Genes: g.207086.CDS.556, g.207086.CDS.1484, g.207086.CDS.2094, g.207086.CDS.1170, g.207086.CDS.2592, g.207086.CDS.2560, g.207086.CDS.1924